chitin degradation I (archaea) in an organism or community that the file does not name
Subsystem of Prokaryote_Universal (emmamglass/reconstructor), a genome-scale metabolic model of an organism or community that the file does not name. It holds 5 reactions.
The model file names no subsystems; reactions are grouped by the subsystem or pathway that their identifiers have in BiGG, VMH, KEGG or MetaCyc, so a group may be only a fragment of its pathway.

- H2O + Chitobiose ⇌ Acetate + 2-acetamido-4-O-(2-amino-2-deoxy-beta-D-glucopyranosyl)-2-deoxy-D-glucose in the cytosol. N,N'-diacetylchitobiose deacetylase (nonreducing end) (EC 3.5.1.-), no gene assigned.
- H2O + N-Acetyl-D-glucosamine ⇌ Acetate + GLUM in the cytosol. N-Acetyl-D-Glucosaminyl N-Deacetylase (EC 3.5.1.33), no gene assigned.
- H2O + Chitobiose ⇌ Acetate + 2-acetamido-4-O-(2-amino-2-deoxy-beta-D-glucopyranosyl)-2-deoxy-D-glucose in the cytosol. N,N'-diacetylchitobiose deacetylase (nonreducing end) (EC 3.5.1.-), no gene assigned.
- H2O + 2-acetamido-4-O-(2-amino-2-deoxy-beta-D-glucopyranosyl)-2-deoxy-D-glucose ⇌ N-Acetyl-D-glucosamine + GLUM in the cytosol. 2-acetamido-4-O-(2-amino-2-deoxy-beta-D-glucopyranosyl)-2-deoxy-D-glucose exo-beta-D-glucosaminidase (EC 3.2.1.-), no gene assigned.
- ADP + GLUM ⇌ AMP + 2 H+ + D-Glucosamine phosphate in the cytosol. ADP-dependent N-acetyl-D-glucosamine kinase (EC 2.7.1.147), no gene assigned.